One subsystem of E_coli_KTE31_388739.3_gf_NN (MGXlab/DNNGIOR), a genome-scale metabolic model of an organism or community that the file does not name: 3 reactions.
The model file names no subsystems; reactions are grouped by the subsystem or pathway that their identifiers have in BiGG, VMH, KEGG or MetaCyc, so a group may be only a fragment of its pathway.

- L-Alanine <-> D-Alanine in the cytosol. L-Alanine racemase (EC 5.1.1.1), no gene assigned.
- 2-Oxoglutarate + D-Alanine <-> Pyruvate + D-Glutamate in the cytosol. D-Alanine:2-oxoglutarate aminotransferase (EC 2.6.1.21), no gene assigned.
- ATP + 2 D-Alanine -> ADP + Phosphate + H+ + Ala-Ala in the cytosol. D-AlanineD-Alanine ligase (ADP-forming) (EC 6.3.2.4), no gene assigned.

Subsystem: D-Alanine metabolism